292800.0 (lanl/friendlyNets): Exchange and demand reactions
Organism: Flavonifractor plautii
103 reactions.

Boundary reactions, extracellular space, both ways: H+; Fumarate; Succinate; L-methionine R-oxide; Pb; L-alanylglycine; ala-L-Thr-L; PPi; ala-L-glu-L; Cd2+; Cbl; Glycerol-3-phosphate; Cu2+; chromate; Cys-Gly; (R)-3-Hydroxybutanoate; L-Arginine; Ornithine; Ni2+; hexanesulfonate; Gly-Met; Phosphate; L-Methionine; ala-L-asp-L; ethanesulfonate; Taurine; Gly-Phe; Spermidine; Ferrichrome; D-Methionine; Gly-Cys; Putrescine; Gly-Gln; Riboflavin; Vitamin B12r; Thyminose; Maltose; Isethionate; butanesulfonate; BET; Formate; Gly-Tyr; Na+; Co2+; L-Proline; L-Methionine S-oxide; Hg2+; Ala-Leu; Nitrate; Aminoethanol; L-Cysteate; gly-asp-L; MOPS; D-Ribose; Sulfoacetate; gly-pro-L; Mg; Gly-Leu; BIOT; K+; Vitamin B12; gly-glu-L; methanesulfonate; Ala-Gln; Uracil; met-L-ala-L; gly-asn-L; Ala-His; Thiamin; Calomide; Ala-Ala; H2O; fe3; O2; CO2.
Boundary reactions, cytosol, leaves the system: Biomass; glycogen(n-1); S-Adenosyl-4-methylthio-2-oxobutanoate.
Boundary reactions, extracellular space, enters the system: L-Lysine; NADP; Mn2+; Deoxyadenosine; Folate; Nicotinamide ribonucleotide; Chorismate; L-Tryptophan; AMP; GSH; meso-2,6-Diaminopimelate; Zn2+; Ca2+; GTP; 8-Amino-7-oxononanoate; Heme; Dephospho-CoA; Cl-; L-Isoleucine; Fe2+; Deoxyguanosine; S-Adenosyl-L-methionine; 4-Hydroxybenzoate; 1,2-Diacyl-sn-glycerol dioctadecanoyl.
Boundary reactions, extracellular space, leaves the system: 7-8-Diaminononanoate.